One subsystem of 212042.8 (emmamglass/PATHGENN), a genome-scale metabolic model of Anaplasma phagocytophilum str. HZ: 50 reactions and 54 genes.
The model file names no subsystems; reactions are grouped by the subsystem or pathway that their identifiers have in BiGG, VMH, KEGG or MetaCyc, so a group may be only a fragment of its pathway.
Gene identifiers with a prefix, such as pfi:PFC_04760, appear to be sequence matches in KEGG and can belong to other species.

1. APS:ATP adenylyltransferase, EC 2.7.7.53
   ATP + APS -> Sulfate + AppppA + H+  (cytosol)
   Genes: pfi:PFC_04760

2. ADP:ATP adenylyltransferase, EC 2.7.7.53
   ADP + ATP -> Phosphate + H+ + AppppA  (cytosol)
   Genes: pfi:PFC_04760

3. AMP polynucleotidylexotransferase, EC 2.7.7.19, 2.7.7.48, 2.7.7.6
   PPi -> ATP  (cytosol)
   Genes: apy:YYU_01445 or aph:APH_1024 or aph:APH_1023 or aph:APH_0514

4. Gtp:Rna Guanylyltransferase (Dna-Directed), EC 2.7.7.48, 2.7.7.6
   PPi -> GTP  (cytosol)
   Genes: apy:YYU_01445 or aph:APH_1024 or aph:APH_1023 or aph:APH_0514

5. Sulfate Adenylyltransferase, EC 2.7.7.4
   PPi + APS -> ATP + Sulfate  (cytosol)
   Genes: taz:TREAZ_1731 or trb:HB776_07385 or ksc:CD178_02331 or myn:MyAD_03765 or star:G3545_22785

6. Adenylylsulfate Kinase, EC 2.7.1.25
   ATP + APS <-> 3-phosphoadenylylsulfate + ADP + H+  (cytosol)
   Genes: taz:TREAZ_1731 or trb:HB776_07385 or ksc:CD178_02331 or myn:MyAD_03765 or star:G3545_22785

7. 5'-Nucleotidase, EC 3.1.3.5
   H2O + AMP -> Adenosine + Phosphate  (cytosol)
   Genes: apy:YYU_02530

8. 2'-Deoxyguanosine 5'-monophosphate phosphohydrolase, EC 3.1.3.5
   dGMP + H2O -> Deoxyguanosine + Phosphate  (cytosol)
   Genes: apy:YYU_02530

9. Deoxyadenosine 5'-Triphosphate:Dna Deoxynucleotidyltransferase (Dna-Directed), EC 2.7.7.7
   PPi -> dATP  (cytosol)
   Genes: aph:APH_0001 or cts:Ctha_0031 or aae:aq_1967 or aph:APH_1003 or glp:Glo7428_5159 or aph:APH_1097 or aph:APH_0783 or apd:YYY_06325 or aph:APH_0730 or aph:APH_1252 or dav:DESACE_03905 or mkc:kam1_690

10. Dadp Phosphotransferase, EC 2.7.4.6
   ATP + dADP <-> ADP + dATP  (cytosol)
   Genes: aph:APH_1217

11. Deoxyguanosine 5'-Triphosphate:Dna Deoxynucleotidyltransferase (Dna-Directed), EC 2.7.7.7
   PPi -> dGTP  (cytosol)
   Genes: aph:APH_0001 or cts:Ctha_0031 or aae:aq_1967 or aph:APH_1003 or glp:Glo7428_5159 or aph:APH_1097 or aph:APH_0783 or apd:YYY_06325 or aph:APH_0730 or aph:APH_1252 or dav:DESACE_03905 or mkc:kam1_690

12. Dgdp Phosphotransferase, EC 2.7.4.6
   ATP + dGDP <-> ADP + dGTP  (cytosol)
   Genes: aph:APH_1217

13. Dgmp Phosphotransferase, EC 2.7.4.12, 2.7.4.8
   ATP + H+ + dGMP <-> dGDP + ADP  (cytosol)
   Genes: aph:APH_0170 or apy:YYU_00730

14. 2'-Deoxyguanosine 5'-diphosphate:oxidized-thioredoxin, EC 1.17.4.1
   GDP + trdrd <-> H2O + dGDP + trdox  (cytosol)
   Genes: aph:APH_0560 or aph:APH_0331

15. 2'-Deoxyadenosine 5'-diphosphate:oxidized-thioredoxin, EC 1.17.4.1
   ADP + trdrd <-> dADP + H2O + trdox  (cytosol)
   Genes: aph:APH_0560 or aph:APH_0331

16. Atp:Damp Phosphotransferase, EC 2.7.4.11, 2.7.4.3
   ATP + H+ + dAMP <-> ADP + dADP  (cytosol)
   Genes: aph:APH_0300

17. 3.6.4.9-RXN, EC 3.6.1.15, 3.6.1.3, 3.6.1.5
   H2O + ATP -> ADP + Phosphate + H+  (cytosol)
   Genes: gms:SOIL9_02260

18. Glutamine Ribosylpyrophosphate 5-Phosphate Amidotransferase, EC 2.4.2.14
   PRPP + H2O + L-Glutamine -> 5-Phosphoribosylamine + PPi + L-Glutamate + H+  (cytosol)
   Genes: tts:Ththe16_1541 or aph:APH_1300

19. Phosphoribosylglycinamide Synthetase, EC 6.3.4.13
   ATP + Glycine + 5-Phosphoribosylamine -> ADP + Phosphate + H+ + GAR  (cytosol)
   Genes: aph:APH_1088

20. Phosphoribosylglycinamide Formyltransferase, EC 2.1.2.2
   10-Formyltetrahydrofolate + GAR <-> H+ + Tetrahydrofolate + N-Formyl-GAR  (cytosol)
   Genes: aph:APH_0230 or aph:APH_0087

21. 10-Formyltetrahydrofolate:5'-phosphoribosyl-5-amino-4-, EC 2.1.2.3
   10-Formyltetrahydrofolate + AICAR <-> Tetrahydrofolate + FAICAR  (cytosol)
   Genes: aph:APH_1207

22. IMP 1,2-hydrolase (decyclizing), EC 2.1.2.3, 3.5.4.10
   FAICAR -> H2O + IMP  (cytosol)
   Genes: aph:APH_1207

23. 5'-AMP nucleotidase, EC 3.1.3.5, 3.1.3.99
   H2O + IMP <-> Inosine + Phosphate  (cytosol)
   Genes: apy:YYU_02530

24. IMP dehydrogenase, EC 1.1.1.205
   H2O + NAD + IMP <-> NADH + H+ + XMP  (cytosol)
   Genes: aph:APH_0088

25. Xanthosine 5'-Phosphate Phosphohydrolase, EC 3.1.3.5
   XMP + H2O -> Xanthosine + Phosphate  (cytosol)
   Genes: apy:YYU_02530

26. Gmp Synthetase, EC 6.3.4.1, 6.3.5.2
   ATP + NH3 + XMP -> PPi + AMP + 3 H+ + GMP  (cytosol)
   Genes: aph:APH_1233

27. 5'-AMP nucleotidase, EC 3.1.3.5
   GMP + H2O <-> Guanosine + Phosphate  (cytosol)
   Genes: apy:YYU_02530

28. Guanylate Kinase, EC 2.7.4.8
   ATP + H+ + GMP <-> GDP + ADP  (cytosol)
   Genes: aph:APH_0170 or apy:YYU_00730

29. GMP synthase, EC 6.3.5.2
   H2O + ATP + L-Glutamine + XMP -> PPi + AMP + L-Glutamate + 3 H+ + GMP  (cytosol)
   Genes: aph:APH_1233

30. ADENYLOSUCCINATE-SYNTHASE-RXN, EC 6.3.4.4
   GTP + L-Aspartate + IMP -> Phosphate + GDP + 2 H+ + Adenylosuccinate  (cytosol)
   Genes: aph:APH_0336

31. 6-N-(1,2-dicarboxyethyl)AMP AMP-lyase, EC 4.3.2.2
   Adenylosuccinate <-> AMP + Fumarate  (cytosol)
   Genes: aph:APH_0867

32. 6-N-(1,2-Dicarboxyethyl)Amp Amp-Lyase, EC 4.3.2.2
   SAICAR <-> Fumarate + AICAR  (cytosol)
   Genes: aph:APH_0867

33. Phosphoribosylformylglycinamidine Synthase, EC 6.3.5.3
   H2O + ATP + L-Glutamine + N-Formyl-GAR -> ADP + Phosphate + L-Glutamate + H+ + 5'-Phosphoribosylformylglycinamidine  (cytosol)
   Genes: opr:Ocepr_0685 or tnr:Thena_1233

34. Phosphoribosylformylglycinamidine Cyclo-Ligase, EC 6.3.3.1
   5'-Phosphoribosylformylglycinamidine + ATP <-> AIR + ADP + Phosphate + H+  (cytosol)
   Genes: kbs:EPA93_31380 or aph:APH_0202 or apy:YYU_00975

35. 5-Amino-1-(5-Phospho-D-Ribosyl)Imidazole:Carbon-Dioxide Ligase (Adp-Forming), EC 6.3.4.18
   ATP + H2CO3 + AIR -> 5-phosphoribosyl-5-carboxyaminoimidazole + ADP + Phosphate + 2 H+  (cytosol)
   Genes: aph:APH_1119

36. Guanosine-5'-Triphosphate,3'-Diphosphate Pyrophosphatase, EC 3.6.1.11, 3.6.1.40
   Guanosine 5'-triphosphate,3'-diphosphate + H2O -> Guanosine 3',5'-bis(diphosphate) + Phosphate + H+  (cytosol)
   Genes: tid:Thein_0147

37. 5-carboxyamino-1-(5-phospho-D-ribosyl)imidazole carboxymutase, EC 5.4.99.18
   5'-Phosphoribosyl-4-carboxy-5-aminoimidazole -> H+ + 5-phosphoribosyl-5-carboxyaminoimidazole  (cytosol)
   Genes: aph:APH_1279

38. Adenylate Cyclase, Nucleus, EC 4.6.1.1
   ATP -> cAMP + PPi + H+  (cytosol)
   Genes: lep:Lepto7376_4199 or bof:FQV39_14950 or oxy:HCG48_15465

39. Guanylate Cyclase, Nucleus, EC 4.6.1.1, 4.6.1.2
   GTP -> cGMP + PPi + H+  (cytosol)
   Genes: lep:Lepto7376_4199 or bof:FQV39_14950 or oxy:HCG48_15465

40. Polyribonucleotide:Phosphate Guanylyltransferase, EC 2.7.7.8
   Phosphate -> GDP  (cytosol)
   Genes: aph:APH_0767

41. Polyribonucleotide:Phosphate Adenylyltransferase, EC 2.7.7.8
   Phosphate -> ADP  (cytosol)
   Genes: aph:APH_0767

42. Guanine Deaminase, EC 3.5.4.3
   H2O + H+ + Guanine -> XAN + NH3  (cytosol)
   Genes: rru:Rru_A0650

43. Phosphoribosylaminoimidazole-Succinocarboxamide Synthetase, EC 6.3.2.6
   ATP + L-Aspartate + 5'-Phosphoribosyl-4-carboxy-5-aminoimidazole -> ADP + Phosphate + 2 H+ + SAICAR  (cytosol)
   Genes: aph:APH_0119

44. Adenylokinase, EC 2.7.4.3
   ATP + AMP + H+ <-> 2 ADP  (cytosol)
   Genes: aph:APH_0300

45. ATP:IDP phosphotransferase, EC 2.7.4.6
   IDP + ATP <-> ITP + ADP  (cytosol)
   Genes: aph:APH_1217

46. ATP:ADP phosphatransferase
   ->
   Genes: aph:APH_1217 Closed in the default model.

47. Gdp Phosphotransferase, EC 2.7.4.6
   ATP + GDP <-> ADP + GTP  (cytosol)
   Genes: aph:APH_1217

48. Atp:Didp Phosphotransferase, EC 2.7.4.6
   dIDP + ATP <-> dITP + ADP  (cytosol)
   Genes: aph:APH_1217

49. 2'-Deoxyadenosine 5'-monophosphate phosphohydrolase, EC 3.1.3.5
   dAMP + H2O -> Deoxyadenosine + Phosphate  (cytosol)
   Genes: apy:YYU_02530

50. ATP:deoxyadenosine 5'-phosphotransferase, EC 2.7.1.76
   ATP + Deoxyadenosine <-> ADP + H+ + dAMP  (cytosol)

Subsystem: Purine metabolism